Steroid hormone biosynthesis in Fusobacterium ulcerans
Subsystem of 861.5 (emmamglass/PATHGENN), a genome-scale metabolic model of Fusobacterium ulcerans. It holds 5 reactions and 6 genes.
The model file names no subsystems; reactions are grouped by the subsystem or pathway that their identifiers have in BiGG, VMH, KEGG or MetaCyc, so a group may be only a fragment of its pathway.
Identifiers like pbas:SMSP2_01427 are KEGG genes, often of other species, which seem to stand in for this genome's matching genes.

reaction | equation | compartment | EC | gene rule | PMID
rxn02798_c: Estrone 3-sulfate sulfohydrolase | Estrone 3-sulfate + H2O -> Estrone + Sulfate + H+ | cytosol | 3.1.6.1, 3.1.6.2 | pbas:SMSP2_01427 or fmo:C4N19_13235 or brx:BH708_16510 or ful:C4N20_10170 or vir:X953_15095 | -
rxn03304_c: Cortol:NAD+ oxidoreductase | Cortol + NAD <-> Urocortisol + NADH + H+ | cytosol | 1.1.1.53 | lkf:DNL43_04100 | -
rxn03301_c: Cortolone:NAD+ oxidoreductase | Cortolone + NAD <-> Urocortisone + NADH + H+ | cytosol | 1.1.1.53 | lkf:DNL43_04100 | -
rxn03313_c: 3Alpha,20Alpha,21-Trihydroxy-5Beta-Pregnane-11-One:Nad+ Oxidoreductase | 3alpha,20alpha,21-Trihydroxy-5beta-pregnane-11-one + NAD <-> 5beta-Pregnane-3alpha,21-diol-11,20-dione + NADH + H+ | cytosol | 1.1.1.53 | lkf:DNL43_04100 | -
rxn03316_c: Pregnanediol:NAD+ oxidoreductase | Diol + NAD <-> 3alpha-Hydroxy-5beta-pregnane-20-one + NADH + H+ | cytosol | 1.1.1.53 | lkf:DNL43_04100 | -